RNA polymerase - Secondary endosymbiont of Heteropsylla cubana
KEGG pathway sehc03020
Organism: Secondary endosymbiont of Heteropsylla cubana (Prokaryotes > Bacteria > Enterobacteria > unclassified aphid symbionts)
The steps and any description are KEGG's general ones. This genome's genes are matched to them by orthology.
Class: Genetic Information Processing > Transcription

[Genes]
- A35E_00321: DNA-directed RNA polymerase, beta subunit [K03043; EC 2.7.7.6]
- A35E_00320: DNA-directed RNA polymerase, beta'' subunit, predominant form [K03046; EC 2.7.7.6]
- A35E_00277: DNA-directed RNA polymerase, alpha subunit [K03040; EC 2.7.7.6]
- A35E_00606: DNA-directed RNA polymerase, omega subunit [K03060; EC 2.7.7.6]
